A KEGG organism pathway
Organism: Bacillus pumilus SH-B9 (Prokaryotes > Bacteria > Bacilli > Bacillus)
Projected from a reference pathway through KEGG orthologs, so not all of it need apply to this organism.

Reaction sequence 1:
(1) D-Glucose 1-phosphate => dTDP-glucose. dTTP + D-Glucose 1-phosphate <=> Diphosphate + dTDP-glucose (R02328, EC 2.7.7.24). Catalysed by glucose-1-phosphate thymidylyltransferase: UP12_17650.
(2) dTDP-glucose => dTDP-4-oxo-6-deoxy-D-glucose. dTDP-glucose <=> dTDP-4-oxo-6-deoxy-D-glucose + H2O (R06513, EC 4.2.1.46). Catalysed by dTDP-glucose 4,6-dehydratase: UP12_17645.
(3) dTDP-4-oxo-6-deoxy-D-glucose <=> dTDP-4-dehydro-beta-L-rhamnose (R06514, EC 5.1.3.13). Catalysed by dTDP-4-dehydrorhamnose 3,5-epimerase: UP12_17635.
(4) dTDP-4-dehydro-beta-L-rhamnose => dTDP-L-rhamnose. dTDP-L-rhamnose + NADP+ <=> dTDP-4-dehydro-beta-L-rhamnose + NADPH + H+ (R02777, EC 1.1.1.133). Catalysed by dTDP-4-dehydrorhamnose reductase: UP12_17640.

Compounds on the reference map, across all species:
D-Glucose 1-phosphate; dTDP-4-dehydro-beta-L-rhamnose; dTDP-glucose; dTDP-6-deoxy-beta-L-talose; dTDP-L-rhamnose; dTDP-4-amino-4,6-dideoxy-D-glucose; dTDP-D-glucuronate; dTDP-3,4-dioxo-2,6-dideoxy-D-glucose; dTDP-D-fucose; dTDP-4-dimethylamino-4,6-dideoxy-5-C-methyl-D-allose; dTDP-4-oxo-5-C-methyl-L-rhamnose; dTDP-4-amino-4,6-dideoxy-5-C-methyl-D-allose; dTDP-4-oxo-6-deoxy-D-glucose; dTDP-3-oxo-6-deoxy-D-glucose; dTDP-3-oxo-4,6-dideoxy-D-glucose; dTDP-3-amino-3,4,6-trideoxy-D-glucose; dTDP-D-desosamine; dTDP-6-deoxy-D-allose; dTDP-3-methyl-4-oxo-2,6-dideoxy-L-allose; dTDP-L-mycarose; Maltol; dTDP-L-megosamine; dTDP-L-olivose; dTDP-L-oleandrose; dTDP-4-oxo-2,6-dideoxy-D-glucose; dTDP-3-amino-3,6-dideoxy-D-glucose; dTDP-4-oxo-6-deoxy-D-allose; dTDP-4-oxo-2,6-dideoxy-L-mannose; dTDP-4-oxo-2,6-dideoxy-D-allose; dTDP-D-mycaminose; dTDP-3-amino-2,3,6-trideoxy-4-keto-D-glucose; dTDP-5-dimethyl-L-lyxose; dTDP-3-oxo-2,6-dideoxy-D-glucose; dTDP-2,6-dideoxy-D-kanosamine; dTDP-D-angolosamine; dTDP-4-oxo-2,3,6-trideoxy-D-glucose; dTDP-4-amino-2,3,4,6-tetradeoxy-D-glucose; dTDP-D-forosamine; dTDP-3-methyl-4-oxo-2,6-dideoxy-D-glucose; dTDP-3-amino-3,6-dideoxy-alpha-D-galactopyranose; dTDP-3-dimethylamino-3,6-dideoxy-alpha-D-galactopyranose; dTDP-3-dehydro-6-deoxy-alpha-D-galactopyranose; dTDP-3-acetamido-3,6-dideoxy-alpha-D-galactopyranose; dTDP-alpha-D-fucofuranose; dTDP-3-O-methyl-4-oxo-2,6-dideoxy-L-mannose; dTDP-3-N,N-dimethylamino-2,3,6-trideoxy-4-keto-D-glucose; dTDP-3-N,N-dimethylamino-4-oxo-2,3,6-trideoxy-L-allose; dTDP-4-hydroxyamino-4,6-dideoxy-alpha-D-glucose; dTDP-4-deoxy-4-thio-alpha-D-digitoxose; dTDP-3-O-methyl-beta-L-rhamnose; dTDP-4-oxo-alpha-D-xylose; dTDP-4-oxo-2-deoxy-alpha-D-pentos-2-ene; dTDP-4-oxo-2-deoxy-beta-L-xylose; dTDP-4-amino-2,4-dideoxy-beta-L-xylose; dTDP-4-methylamino-2,4-dideoxy-beta-L-xylose; dTDP-4-ethylamino-3-O-methyl-2,4-dideoxy-L-threo-pentopyranose; dTDP-3-methyl-4-oxo-alpha-D-ribopyranose; dTDP-madurosamine

Name of this pathway: Polyketide sugar unit biosynthesis - Bacillus pumilus SH-B9
KEGG pathway bpus00523
Class: Metabolism > Metabolism of terpenoids and polyketides

Modules complete in this genome:
dTDP-L-Rha biosynthesis, Glc-1P => dTDP-L-Rha (M00793)

Related pathways:
Novobiocin biosynthesis; Amino sugar and nucleotide sugar metabolism; Streptomycin biosynthesis
